# Sulfur cycle - Chryseobacterium sp. D764
KEGG pathway chrd01320
Organism: Chryseobacterium sp. D764 (Prokaryotes > Bacteria > Bacteroidota > Chryseobacterium)
Genes are placed on KEGG's reference pathway by orthology. The organism may not use every step.
Only part of this genome's gene assignments is listed here.
Class: Pathway map

Sulfur is one of the six most common chemical elements CHNOPS that constitute living organisms. This map shows a biogeochemical cycle of sulfur compounds and how different microorganisms are responsible for chemical transformations under different environments including atmospheric, hydrospheric and lithospheric environments. Details of chemical reactions and responsible enzymes are shown in map00920 for Sulfur metabolism. Here chemical transformations are represented by KEGG modules, including sulfur reduction from elemental sulfur to hydrogen sulfide by sulfur-reducing bacteria and archaea, sulfide oxidation from hydrogen sulfide to elemental sulfur by sulfur-oxidizing phototrophs, sulfur oxidataion from thiosulfate to sulfate by sulfur-oxidizing chemotrophs, dissimilatory sulfate reduction by sulfate-reducing bacteria and archaea, and assimilatory sulfate reduction by both prokaryotes and eukaryotes excluding animals.

Reactions:
Sulfate => Adenylyl sulfate. ATP + Sulfate <=> Diphosphate + Adenylyl sulfate (R00529, EC 2.7.7.4). Catalysed by sulfate adenylyltransferase subunit 2: cysD (KYG33_03955).
Hydrogen sulfide => L-Cysteine. O-Acetyl-L-serine + Hydrogen sulfide <=> L-Cysteine + Acetate (R00897, EC 2.5.1.47). Catalysed by cysteine synthase: cysK (KYG33_03970).

Modules complete in this genome:
Cysteine biosynthesis, serine => cysteine (M00021)
